One subsystem of Parabacteroides_sp__ASF519_SEED_model (gregmedlock/bagm), a genome-scale metabolic model of Parabacteroides sp. ASF519: 3 reactions and 2 genes.
The model file names no subsystems; reactions are grouped by the subsystem or pathway that their identifiers have in BiGG, VMH, KEGG or MetaCyc, so a group may be only a fragment of its pathway.

- H2O + NAD + 1-Hydroxy-2-naphthaldehyde ⇌ NADH + 2 H+ + 1-Hydroxy-2-naphthoate in the cytosol_0. rxn03921 (EC 1.2.1.-), encoded by fig|1235803.3.peg.1535.
- H2O + 2-Hydroxy-6-oxo-6-(2-carboxyphenyl)-hexa-2,4-dienoate ⇌ H+ + Oxopent-4-enoate + Phthalate in the cytosol_0. rxn07609 (EC 3.7.1.-), encoded by fig|1235803.3.peg.5168.
- H2O + NAD + o-Formylbenzoic acid ⇌ NADH + 2 H+ + Phthalate in the cytosol_0. 2 formylbenzoate NAD plus oxidoreductase (EC 1.2.1.78), encoded by fig|1235803.3.peg.1535.

Genes: fig|1235803.3.peg.1535, fig|1235803.3.peg.5168

Subsystem: Polycyclic aromatic hydrocarbon degradation